pyruvate fermentation to acetate II in Megasphaera sp. MJR8396C
Subsystem of 2775506928_genes (wtscott31/megasphaera-mjr8396c-gem), a genome-scale metabolic model of Megasphaera sp. MJR8396C. It holds 4 reactions and 4 genes.

1. pyruvate:NAD+ 2-oxidoreductase (CoA-acetylating) (rxn00154_c0), EC 1.8.1.4
   Pyruvate + NAD + CoA -> CO2 + NADH + Acetyl-CoA  (cytosol)

2. acetyl-CoA:phosphate acetyltransferase (rxn00173_c0), EC 2.3.1.8
   Phosphate + Acetyl-CoA <-> CoA + Acetylphosphate  (cytosol)
   Genes: 2776381369 or 2776381370 or 2776382760

3. ATP:acetate phosphotransferase (rxn00225_c0), EC 2.7.2.1
   ATP + Acetate <-> ADP + Acetylphosphate  (cytosol)
   Genes: 2776382146

4. ATP:propanoate phosphotransferase (rxn00985_c0), EC 2.7.2.15, 2.7.2.1
   ATP + Propionate <-> ADP + Propionyl phosphate  (cytosol)
   Genes: 2776382146